One subsystem of Path2Models BMID000000142608, a genome-scale metabolic model of Listeria monocytogenes 07PF0776: 6 reactions and 7 genes.
The model assigns no subsystems; reactions are grouped by the KEGG pathway of their KEGG reaction, so a group may be only a fragment of its pathway. Arrows are two-way because the pipeline did not curate directions.

1. 6-phospho-D-gluconate:NADP+ 2-oxidoreductase (decarboxylating), EC 1.1.1.-, 1.1.1.44
   CO(2) + D-ribulose 5-phosphate(2-) + NADPH <-> 6-phosphonatooxy-D-gluconate + NADP(+)  (intracellular)
   Genes: MUO_07105

2. D-glucose-6-phosphate:NADP+ 1-oxidoreductase, EC 1.1.1.49
   H(+) + 6-O-phosphono-D-glucono-1,5-lactone + NADPH <-> NADP(+) + beta-D-glucose 6-phosphate(2-)  (intracellular)
   Genes: MUO_10110

3. Isocitrate:NADP+ oxidoreductase (decarboxylating), EC 1.1.1.42
   CO(2) + 2-oxoglutarate + NADPH <-> NADP(+) + isocitrate(3-)  (intracellular)
   Genes: MUO_08060

4. glutathione:NADP+ oxidoreductase, EC 1.6.4.2, 1.8.1.7
   H(+) + glutathione disulfide(2-) + NADPH <-> NADP(+) + 2 glutathione  (intracellular)
   Genes: MUO_04805 or MUO_07390

5. glutathione:hydrogen-peroxide oxidoreductase, EC 1.11.1.9
   hydrogen peroxide + 2 glutathione <-> glutathione disulfide(2-) + 2 H2O  (intracellular)
   Genes: MUO_05190

6. L-glutamate:L-cysteine gamma-ligase (ADP-forming), EC 6.3.2.2
   H(+) + L-gamma-glutamyl-L-cysteinate(1-) + ADP + phosphate <-> ATP + L-cysteine zwitterion + L-glutamate  (intracellular)
   Genes: MUO_13915

Genes: MUO_07105, MUO_10110, MUO_05190, MUO_08060, MUO_13915, MUO_04805, MUO_07390

Subsystem: Glutathione metabolism